# Cardiolipin Biosynthesis CL(13:0/i-15:0/i-16:0/i-24:0) (SMP0272334)

Organism: Mus musculus
Category: Metabolite Pathway / Metabolic

## Description
Cardiolipin (CL) is an important component of the inner mitochondrial membrane where it constitutes about 20% of the total lipid composition. It is essential for the optimal function of numerous enzymes that are involved in mitochondrial energy metabolism (Wikipedia). Cardiolipin biosynthesis occurs mainly in the mitochondria, but there also exists an alternative synthesis route for CDP-diacylglycerol that takes place in the endoplasmic reticulum. This second route may supplement this pathway. All membrane-localized enzymes are coloured dark green in the image. First, dihydroxyacetone phosphate (or glycerone phosphate) from glycolysis is used by the cytosolic enzyme glycerol-3-phosphate dehydrogenase [NAD(+)] to synthesize sn-glycerol 3-phosphate. Second, the mitochondrial outer membrane enzyme glycerol-3-phosphate acyltransferase esterifies an acyl-group to the sn-1 position of sn-glycerol 3-phosphate to form 1-acyl-sn-glycerol 3-phosphate (lysophosphatidic acid or LPA). Third, the enzyme 1-acyl-sn-glycerol-3-phosphate acyltransferase converts LPA into phosphatidic acid (PA or 1,2-diacyl-sn-glycerol 3-phosphate) by esterifying an acyl-group to the sn-2 position of the glycerol backbone. PA is then transferred to the inner mitochondrial membrane to continue cardiolipin synthesis. Fourth, magnesium-dependent phosphatidate cytidylyltransferase catalyzes the conversion of PA into CDP-diacylglycerol. Fifth, CDP-diacylglycerol--glycerol-3-phosphate 3-phosphatidyltransferase synthesizes phosphatidylglycerophosphate (PGP). Sixth, phosphatidylglycerophosphatase and protein-tyrosine phosphatase dephosphorylates PGP to form phosphatidylglycerol (PG). Last, cardiolipin synthase catalyzes the synthesis of cardiolipin by transferring a phosphatidyl group from a second CDP-diacylglycerol to PG. It requires a divalent metal cation cofactor.

## Reactions among these elements
1. Dihydroxyacetone phosphate + NADH => Glycerol 3-phosphate + NAD; enzyme: Glycerol-3-phosphate dehydrogenase [NAD(+)], cytoplasmic (Gpd1)

## Proteins
Glycerol-3-phosphate dehydrogenase [NAD(+)], cytoplasmic (Gpd1, P13707); Glycerol-3-phosphate dehydrogenase [NAD(+)], cytoplasmic (Gpd1, Q5DTS5); 1-Acyl-sn-glycerol-3-phosphate acyltransferase epsilon (Agpat5, Q9D1E8); 1-acyl-sn-glycerol-3-phosphate acyltransferase epsilon (Agpat5, Q8CGN6); Phosphatidate cytidylyltransferase 2 (Cds2, Q99L43); Phosphatidate cytidylyltransferase 2 (Cds2, Q6NSU1); CDP-diacylglycerol--glycerol-3-phosphate 3-phosphatidyltransferase, mitochondrial (Pgs1, Q8BHF7); CDP-diacylglycerol--glycerol-3-phosphate 3-phosphatidyltransferase, mitochondrial (Pgs1, Q8R4R7); Phosphatidylglycerophosphatase and protein-tyrosine phosphatase 1 (Ptpmt1, Q66GT5); Phosphatidylglycerophosphatase and protein-tyrosine phosphatase 1 (Ptpmt1, Q9D622); Glycerol-3-phosphate acyltransferase; Cardiolipin synthase

## Genes in the diagram
Gpam, Crls1

## Metabolites
CDP-DG(i-16:0/i-24:0); Coenzyme A; Cytidine monophosphate; Cytidine triphosphate; Dihydroxyacetone phosphate; Glycerol 3-phosphate; Hydrogen Ion; Isopentadecanoyl-CoA; NAD; NADH; PG(16:0/16:0); Phosphate; Pyrophosphate; Tridecanoyl-CoA; Water

## References
PMID 3027100, PMID 3755721, PMID 3015943, PMID 1721057, PMID 16682971, PMID 16141072